A KEGG organism pathway
Organism: Rhodovulum sp. MB263 (Prokaryotes > Bacteria > Alphaproteobacteria > Rhodovulum)
Projected from a reference pathway through KEGG orthologs, so not all of it need apply to this organism.

## Reaction sequence 1
1) 5-Phospho-alpha-D-ribose 1-diphosphate + L-Glutamine => 5-Phosphoribosylamine. 5-Phosphoribosylamine + Diphosphate + L-Glutamate <=> L-Glutamine + 5-Phospho-alpha-D-ribose 1-diphosphate + H2O (R01072, EC 2.4.2.14). Catalysed by amidophosphoribosyltransferase: B5V46_06135.
2) 5-Phosphoribosylamine => 5'-Phosphoribosylglycinamide. ATP + 5-Phosphoribosylamine + Glycine <=> ADP + Orthophosphate + 5'-Phosphoribosylglycinamide (R04144, EC 6.3.4.13). Catalysed by phosphoribosylamine---glycine ligase: B5V46_03935.
3) 5'-Phosphoribosylglycinamide => 5'-Phosphoribosyl-N-formylglycinamide. 10-Formyltetrahydrofolate + 5'-Phosphoribosylglycinamide <=> Tetrahydrofolate + 5'-Phosphoribosyl-N-formylglycinamide (R04325, EC 2.1.2.2). Catalysed by phosphoribosylglycinamide formyltransferase 1: B5V46_09880.
4) 5'-Phosphoribosyl-N-formylglycinamide => 2-(Formamido)-N1-(5'-phosphoribosyl)acetamidine. ATP + 5'-Phosphoribosyl-N-formylglycinamide + L-Glutamine + H2O <=> ADP + Orthophosphate + 2-(Formamido)-N1-(5'-phosphoribosyl)acetamidine + L-Glutamate (R04463, EC 6.3.5.3). Catalysed by phosphoribosylformylglycinamidine synthase subunit PurS: B5V46_07080; phosphoribosylformylglycinamidine synthase subunit PurQ / glutaminase: B5V46_07090; phosphoribosylformylglycinamidine synthase subunit PurL: B5V46_07430.
5) 2-(Formamido)-N1-(5'-phosphoribosyl)acetamidine => Aminoimidazole ribotide. ATP + 2-(Formamido)-N1-(5'-phosphoribosyl)acetamidine <=> ADP + Orthophosphate + Aminoimidazole ribotide (R04208, EC 6.3.3.1). Catalysed by phosphoribosylformylglycinamidine cyclo-ligase: B5V46_09885.
6) Aminoimidazole ribotide => 5-Carboxyamino-1-(5-phospho-D-ribosyl)imidazole. ATP + Aminoimidazole ribotide + HCO3- <=> ADP + Orthophosphate + 5-Carboxyamino-1-(5-phospho-D-ribosyl)imidazole (R07404, EC 6.3.4.18). Catalysed by 5-(carboxyamino)imidazole ribonucleotide synthase: B5V46_15030.
7) 5-Carboxyamino-1-(5-phospho-D-ribosyl)imidazole <=> 1-(5-Phospho-D-ribosyl)-5-amino-4-imidazolecarboxylate (R07405, EC 5.4.99.18). Catalysed by 5-(carboxyamino)imidazole ribonucleotide mutase: B5V46_15035.
8) 1-(5-Phospho-D-ribosyl)-5-amino-4-imidazolecarboxylate <=> 1-(5'-Phosphoribosyl)-5-amino-4-(N-succinocarboxamide)-imidazole. ATP + 1-(5-Phospho-D-ribosyl)-5-amino-4-imidazolecarboxylate + L-Aspartate <=> ADP + Orthophosphate + 1-(5'-Phosphoribosyl)-5-amino-4-(N-succinocarboxamide)-imidazole (R04591, EC 6.3.2.6). Catalysed by phosphoribosylaminoimidazole-succinocarboxamide synthase: B5V46_07075.
9) 1-(5'-Phosphoribosyl)-5-amino-4-(N-succinocarboxamide)-imidazole <=> 1-(5'-Phosphoribosyl)-5-amino-4-imidazolecarboxamide. 1-(5'-Phosphoribosyl)-5-amino-4-(N-succinocarboxamide)-imidazole <=> Fumarate + 1-(5'-Phosphoribosyl)-5-amino-4-imidazolecarboxamide (R04559, EC 4.3.2.2). Catalysed by adenylosuccinate lyase: B5V46_05620.
10) 1-(5'-Phosphoribosyl)-5-amino-4-imidazolecarboxamide => 1-(5'-Phosphoribosyl)-5-formamido-4-imidazolecarboxamide. 10-Formyltetrahydrofolate + 1-(5'-Phosphoribosyl)-5-amino-4-imidazolecarboxamide <=> Tetrahydrofolate + 1-(5'-Phosphoribosyl)-5-formamido-4-imidazolecarboxamide (R04560, EC 2.1.2.3). Catalysed by phosphoribosylaminoimidazolecarboxamide formyltransferase / IMP cyclohydrolase: B5V46_01585.
11) 1-(5'-Phosphoribosyl)-5-formamido-4-imidazolecarboxamide <=> IMP. IMP + H2O <=> 1-(5'-Phosphoribosyl)-5-formamido-4-imidazolecarboxamide (R01127, EC 3.5.4.10). Catalysed by phosphoribosylaminoimidazolecarboxamide formyltransferase / IMP cyclohydrolase: B5V46_01585.

## Reaction sequence 2 (genes listed for only part of it)
1) AMP => IMP. Reaction R00181. No gene is listed for this step.
2) IMP => Inosine. IMP + H2O <=> Inosine + Orthophosphate (R01126, EC 3.1.3.5). Catalysed by 5'/3'-nucleotidase: B5V46_06125; 5'-nucleotidase / UDP-sugar diphosphatase: B5V46_10725.
3) From the substrate of step 1: AMP => Adenosine. AMP + H2O <=> Adenosine + Orthophosphate (R00183, EC 3.1.3.5). Catalysed by 5'/3'-nucleotidase: B5V46_06125; 5'-nucleotidase / UDP-sugar diphosphatase: B5V46_10725.
4) Adenosine => Inosine. Adenosine + H2O <=> Inosine + Ammonia (R01560, EC 3.5.4.4). Catalysed by adenosine deaminase: B5V46_12580; purine-nucleoside/S-methyl-5'-thioadenosine phosphorylase / adenosine deaminase: B5V46_05920.
5) Inosine <=> Hypoxanthine. Inosine + Orthophosphate <=> Hypoxanthine + alpha-D-Ribose 1-phosphate (R01863, EC 2.4.2.1). Catalysed by purine-nucleoside phosphorylase: B5V46_04540; purine-nucleoside/S-methyl-5'-thioadenosine phosphorylase / adenosine deaminase: B5V46_05920.
6) Hypoxanthine => Xanthine. Hypoxanthine + NAD+ + H2O <=> Xanthine + NADH + H+ (R01768, EC 1.17.1.4). Catalysed by xanthine dehydrogenase small subunit: B5V46_03385; xanthine dehydrogenase large subunit: B5V46_03380.
7) Xanthine => Urate. Xanthine + NAD+ + H2O <=> Urate + NADH + H+ (R02103, EC 1.17.1.4). Catalysed by xanthine dehydrogenase small subunit: B5V46_03385; xanthine dehydrogenase large subunit: B5V46_03380.

## Reaction sequence 3
1) IMP => N6-(1,2-Dicarboxyethyl)-AMP. GTP + IMP + L-Aspartate <=> GDP + Orthophosphate + N6-(1,2-Dicarboxyethyl)-AMP (R01135, EC 6.3.4.4). Catalysed by adenylosuccinate synthase: B5V46_15740.
2) N6-(1,2-Dicarboxyethyl)-AMP => AMP. N6-(1,2-Dicarboxyethyl)-AMP <=> Fumarate + AMP (R01083, EC 4.3.2.2). Catalysed by adenylosuccinate lyase: B5V46_05620.
3) AMP <=> ADP. ATP + AMP <=> 2 ADP (R00127, EC 2.7.4.3). Catalysed by adenylate kinase: B5V46_16135.
4) ADP <=> ATP. ATP + NDP <=> ADP + Nucleoside triphosphate (R00331, EC 2.7.4.6). Catalysed by nucleoside-diphosphate kinase: B5V46_11385.

## Reaction sequence 4 (genes listed for only part of it)
1) IMP => Xanthosine 5'-phosphate. IMP + NAD+ + H2O <=> Xanthosine 5'-phosphate + NADH + H+ (R01130, EC 1.1.1.205). Catalysed by IMP dehydrogenase: B5V46_09030.
2) Xanthosine 5'-phosphate => GMP. ATP + Xanthosine 5'-phosphate + Ammonia <=> AMP + Diphosphate + GMP (R01230, EC 6.3.5.2). Catalysed by GMP synthase (glutamine-hydrolysing): B5V46_09715. Alternatively: ATP + Xanthosine 5'-phosphate + L-Glutamine + H2O <=> AMP + Diphosphate + GMP + L-Glutamate (R01231, EC 6.3.5.2). Catalysed by GMP synthase (glutamine-hydrolysing): B5V46_09715.
3) GMP <=> GDP. Reaction R00332. No gene is listed for this step.
4) GDP <=> GTP. ATP + GDP <=> ADP + GTP (R00330, EC 2.7.4.6). Catalysed by nucleoside-diphosphate kinase: B5V46_11385.

## Reaction sequence 5
1) ADP => dADP. dADP + Thioredoxin disulfide + H2O <=> Thioredoxin + ADP (R02017, EC 1.17.4.1). Catalysed by ribonucleoside-diphosphate reductase alpha chain: B5V46_11300, B5V46_03425.
2) dADP <=> dATP. ATP + dADP <=> ADP + dATP (R01137, EC 2.7.4.6). Catalysed by nucleoside-diphosphate kinase: B5V46_11385.
3) New starting compound: GDP => dGDP. dGDP + Thioredoxin disulfide + H2O <=> GDP + Thioredoxin (R02019, EC 1.17.4.1). Catalysed by ribonucleoside-diphosphate reductase alpha chain: B5V46_11300, B5V46_03425.
4) dGDP <=> dGTP. ATP + dGDP <=> ADP + dGTP (R01857, EC 2.7.4.6). Catalysed by nucleoside-diphosphate kinase: B5V46_11385.
5) New starting compound: CDP => dCDP. dCDP + Thioredoxin disulfide + H2O <=> Thioredoxin + CDP (R02024, EC 1.17.4.1). Catalysed by ribonucleoside-diphosphate reductase alpha chain: B5V46_11300, B5V46_03425.
6) dCDP => dCTP. ATP + dCDP <=> ADP + dCTP (R02326, EC 2.7.4.6). Catalysed by nucleoside-diphosphate kinase: B5V46_11385.
7) New starting compound: UDP => dUDP. dUDP + Thioredoxin disulfide + H2O <=> Thioredoxin + UDP (R02018, EC 1.17.4.1). Catalysed by ribonucleoside-diphosphate reductase alpha chain: B5V46_11300, B5V46_03425.
8) dUDP => dUTP. ATP + dUDP <=> ADP + dUTP (R02331, EC 2.7.4.6). Catalysed by nucleoside-diphosphate kinase: B5V46_11385.

## Reaction sequence 6 (genes listed for only part of it)
1) GMP => Guanosine. GMP + H2O <=> Guanosine + Orthophosphate (R01227, EC 3.1.3.5). Catalysed by 5'/3'-nucleotidase: B5V46_06125; 5'-nucleotidase / UDP-sugar diphosphatase: B5V46_10725.
2) Guanosine <=> Guanine. Guanosine + Orthophosphate <=> Guanine + alpha-D-Ribose 1-phosphate (R02147, EC 2.4.2.1). Catalysed by purine-nucleoside phosphorylase: B5V46_04540; purine-nucleoside/S-methyl-5'-thioadenosine phosphorylase / adenosine deaminase: B5V46_05920.
3) Guanine => Xanthine. Reaction R01676. No gene is listed for this step.
4) Xanthine => Urate. Reaction R02103 (B5V46_03385, B5V46_03380), as in step 7 of reaction sequence 2.

## Further reactions
  5-Hydroxyisourate => 5-Hydroxy-2-oxo-4-ureido-2,5-dihydro-1H-imidazole-5-carboxylate. 5-Hydroxyisourate + H2O <=> 5-Hydroxy-2-oxo-4-ureido-2,5-dihydro-1H-imidazole-5-carboxylate (R06601, EC 3.5.2.17). Catalysed by 5-hydroxyisourate hydrolase: B5V46_08040.
  (S)-Allantoin <=> Allantoate. (S)-Allantoin + H2O <=> Allantoate (R02425, EC 3.5.2.5). Catalysed by allantoinase: B5V46_08045.
  D-Ribose 5-phosphate => 5-Phospho-alpha-D-ribose 1-diphosphate. ATP + D-Ribose 5-phosphate <=> AMP + 5-Phospho-alpha-D-ribose 1-diphosphate (R01049, EC 2.7.6.1). Catalysed by ribose-phosphate pyrophosphokinase: B5V46_02965.
  1-(5'-Phosphoribosyl)-5-amino-4-imidazolecarboxamide <=> 5-Amino-4-imidazolecarboxyamide. 1-(5'-Phosphoribosyl)-5-amino-4-imidazolecarboxamide + Diphosphate <=> 5-Amino-4-imidazolecarboxyamide + 5-Phospho-alpha-D-ribose 1-diphosphate (R04378, EC 2.4.2.7). Catalysed by adenine phosphoribosyltransferase: B5V46_08480.
  AMP => Adenine. AMP + H2O <=> Adenine + D-Ribose 5-phosphate (R00182, EC 3.2.2.4). Catalysed by AMP nucleosidase: B5V46_00805.
  Adenine => Hypoxanthine. Adenine + H2O <=> Hypoxanthine + Ammonia (R01244, EC 3.5.4.2). Catalysed by adenine deaminase: B5V46_08165.
  Hypoxanthine => IMP. IMP + Diphosphate <=> Hypoxanthine + 5-Phospho-alpha-D-ribose 1-diphosphate (R01132, EC 2.4.2.8). Catalysed by hypoxanthine phosphoribosyltransferase: B5V46_09860.
  Adenine <=> Deoxyadenosine. Deoxyadenosine + Orthophosphate <=> Adenine + 2-Deoxy-D-ribose 1-phosphate (R02557, EC 2.4.2.1). Catalysed by purine-nucleoside phosphorylase: B5V46_04540.
  dAMP <=> dADP. ATP + dAMP <=> ADP + dADP (R01547, EC 2.7.4.3). Catalysed by adenylate kinase: B5V46_16135.
  dAMP <=> Deoxyadenosine. dAMP + H2O <=> Deoxyadenosine + Orthophosphate (R02088, EC 3.1.3.5, 3.1.3.89). Catalysed by 5'/3'-nucleotidase: B5V46_06125; 5'-nucleotidase: B5V46_00265; 5'-nucleotidase / UDP-sugar diphosphatase: B5V46_10725.
  Deoxyadenosine => Deoxyinosine. Deoxyadenosine + H2O <=> Deoxyinosine + Ammonia (R02556, EC 3.5.4.4). Catalysed by adenosine deaminase: B5V46_12580.
  Deoxyinosine <=> Hypoxanthine. Deoxyinosine + Orthophosphate <=> Hypoxanthine + 2-Deoxy-D-ribose 1-phosphate (R02748, EC 2.4.2.1). Catalysed by purine-nucleoside phosphorylase: B5V46_04540.
  AMP <=> Adenine. AMP + Diphosphate <=> Adenine + 5-Phospho-alpha-D-ribose 1-diphosphate (R00190, EC 2.4.2.7). Catalysed by adenine phosphoribosyltransferase: B5V46_08480.
  Adenosine <=> Adenine. Adenosine + Orthophosphate <=> Adenine + alpha-D-Ribose 1-phosphate (R01561, EC 2.4.2.1). Catalysed by purine-nucleoside phosphorylase: B5V46_04540; purine-nucleoside/S-methyl-5'-thioadenosine phosphorylase / adenosine deaminase: B5V46_05920.
  Xanthine => Xanthosine 5'-phosphate. Xanthosine 5'-phosphate + Diphosphate <=> Xanthine + 5-Phospho-alpha-D-ribose 1-diphosphate (R02142, EC 2.4.2.22, 2.4.2.8). Catalysed by hypoxanthine phosphoribosyltransferase: B5V46_09860; xanthine phosphoribosyltransferase: B5V46_11335.
  Xanthosine 5'-phosphate => Xanthosine. Xanthosine 5'-phosphate + H2O <=> Xanthosine + Orthophosphate (R02719, EC 3.1.3.5). Catalysed by 5'/3'-nucleotidase: B5V46_06125; 5'-nucleotidase / UDP-sugar diphosphatase: B5V46_10725.
  Xanthosine <=> Xanthine. Xanthosine + Orthophosphate <=> Xanthine + alpha-D-Ribose 1-phosphate (R02297, EC 2.4.2.1). Catalysed by purine-nucleoside phosphorylase: B5V46_04540.
  (S)-Allantoin <=> (R)(-)-Allantoin (R03925, EC 5.1.99.3). Catalysed by allantoin racemase: B5V46_15435, B5V46_05100.
  (S)-Ureidoglycine => (S)-Ureidoglycolate. (S)-Ureidoglycine + H2O <=> (S)-Ureidoglycolate + Ammonia (R05554, EC 3.5.3.26). Catalysed by (S)-ureidoglycine aminohydrolase: B5V46_08050.
  (S)-Ureidoglycolate <=> Urea + Glyoxylate. (S)-Ureidoglycolate <=> Glyoxylate + Urea (R00776, EC 4.3.2.3). Catalysed by ureidoglycolate lyase: B5V46_08055.
  Urea => HCO3- + Ammonia. Urea + 2 H2O <=> HCO3- + 2 Ammonia (R13420, EC 3.5.1.5). Catalysed by urease subunit alpha: B5V46_10945; urease subunit beta: B5V46_10960; urease subunit gamma: B5V46_10965.
  ATP => AMP. ATP + H2O <=> AMP + Diphosphate (R00087, EC 3.6.1.9). Catalysed by nucleoside triphosphate diphosphatase: B5V46_11485.
  ATP => 3',5'-Cyclic AMP. ATP <=> 3',5'-Cyclic AMP + Diphosphate (R00089, EC 4.6.1.1). Catalysed by adenylate cyclase: B5V46_03430.
  ATP => dATP. ATP + Formate <=> dATP + CO2 + H2O (R11634, EC 1.1.98.6). Catalysed by ribonucleoside-triphosphate reductase (formate): B5V46_05125.
  Guanine => GMP. GMP + Diphosphate <=> Guanine + 5-Phospho-alpha-D-ribose 1-diphosphate (R01229, EC 2.4.2.22, 2.4.2.8). Catalysed by hypoxanthine phosphoribosyltransferase: B5V46_09860; xanthine phosphoribosyltransferase: B5V46_11335.
  dGTP => dGMP. dGTP + H2O <=> dGMP + Diphosphate (R01855, EC 3.6.1.-). Catalysed by XTP/dITP diphosphohydrolase: B5V46_00435.
  dGMP <=> Deoxyguanosine. dGMP + H2O <=> Deoxyguanosine + Orthophosphate (R01968, EC 3.1.3.5, 3.1.3.89). Catalysed by 5'/3'-nucleotidase: B5V46_06125; 5'-nucleotidase: B5V46_00265; 5'-nucleotidase / UDP-sugar diphosphatase: B5V46_10725.
  N6-Succino-2-amino-2'-deoxyadenylate => dZMP. N6-Succino-2-amino-2'-deoxyadenylate <=> dZMP + Fumarate (R12851, EC 4.3.2.2). Catalysed by adenylosuccinate lyase: B5V46_05620.
  dZDP => dZTP. dZDP + ATP <=> dZTP + ADP (R12853, EC 2.7.4.6). Catalysed by nucleoside-diphosphate kinase: B5V46_11385.
  Deoxyguanosine <=> Guanine. Deoxyguanosine + Orthophosphate <=> Guanine + 2-Deoxy-D-ribose 1-phosphate (R01969, EC 2.4.2.1). Catalysed by purine-nucleoside phosphorylase: B5V46_04540.
  dGTP => Deoxyguanosine. dGTP + H2O <=> Deoxyguanosine + Triphosphate (R01856, EC 3.1.5.1). Catalysed by dGTPase: B5V46_05130, B5V46_10400.
  GTP => GMP. GTP + H2O <=> GMP + Diphosphate (R00426, EC 3.6.1.9). Catalysed by nucleoside triphosphate diphosphatase: B5V46_11485.
  GTP => Guanosine 3'-diphosphate 5'-triphosphate. ATP + GTP <=> AMP + Guanosine 3'-diphosphate 5'-triphosphate (R00429, EC 2.7.6.5). Catalysed by GTP diphosphokinase / guanosine-3',5'-bis(diphosphate) 3'-diphosphatase: B5V46_01360.
  Guanosine 3'-diphosphate 5'-triphosphate <=> Guanosine 3',5'-bis(diphosphate). Guanosine 3'-diphosphate 5'-triphosphate + H2O <=> Guanosine 3',5'-bis(diphosphate) + Orthophosphate (R03409, EC 3.6.1.11, 3.6.1.40). Catalysed by exopolyphosphatase / guanosine-5'-triphosphate,3'-diphosphate pyrophosphatase: B5V46_07185, B5V46_08800.
  Guanosine 3',5'-bis(diphosphate) <=> GDP. Guanosine 3',5'-bis(diphosphate) + H2O <=> GDP + Diphosphate (R00336, EC 3.1.7.2). Catalysed by GTP diphosphokinase / guanosine-3',5'-bis(diphosphate) 3'-diphosphatase: B5V46_01360.
  GTP => 3',5'-Cyclic GMP. GTP <=> 3',5'-Cyclic GMP + Diphosphate (R00434, EC 4.6.1.1). Catalysed by adenylate cyclase: B5V46_03430.
  GTP => dGTP. GTP + Formate <=> dGTP + CO2 + H2O (R11633, EC 1.1.98.6). Catalysed by ribonucleoside-triphosphate reductase (formate): B5V46_05125.
  IDP <=> ITP. ATP + IDP <=> ADP + ITP (R00722, EC 2.7.4.6). Catalysed by nucleoside-diphosphate kinase: B5V46_11385.
  ITP => IMP. ITP + H2O <=> IMP + Diphosphate (R00720, EC 3.6.1.66). Catalysed by XTP/dITP diphosphohydrolase: B5V46_00435; nucleoside triphosphate diphosphatase: B5V46_11485.
  ADP-ribose => D-Ribose 5-phosphate. ADP-ribose + H2O <=> AMP + D-Ribose 5-phosphate (R01054, EC 3.6.1.13, 3.6.1.-). Catalysed by ADP-ribose diphosphatase: B5V46_10630.
  alpha-D-Ribose 1-phosphate <=> D-Ribose 5-phosphate (R01057, EC 5.4.2.2, 5.4.2.7). Catalysed by phosphoglucomutase: B5V46_14525; phosphopentomutase: B5V46_12585.
  XTP => Xanthosine 5'-phosphate. XTP + H2O <=> Xanthosine 5'-phosphate + Diphosphate (R02720, EC 3.6.1.66). Catalysed by XTP/dITP diphosphohydrolase: B5V46_00435.
  dIDP <=> dITP. ATP + dIDP <=> ADP + dITP (R03530, EC 2.7.4.6). Catalysed by nucleoside-diphosphate kinase: B5V46_11385.
  dITP => 2'-Deoxyinosine 5'-phosphate. dITP + H2O <=> 2'-Deoxyinosine 5'-phosphate + Diphosphate (R03531, EC 3.6.1.66). Catalysed by XTP/dITP diphosphohydrolase: B5V46_00435.
  2',3'-Cyclic AMP => 3'-AMP. 2',3'-Cyclic AMP + H2O <=> 3'-AMP (R03537, EC 3.1.4.16). Catalysed by 2',3'-cyclic-nucleotide 2'-phosphodiesterase: B5V46_14245.
  3'-AMP => Adenosine. 3'-AMP + H2O <=> Adenosine + Orthophosphate (R01562, EC 3.1.3.6). Catalysed by 5'/3'-nucleotidase: B5V46_06125.
  2',3'-Cyclic GMP => Guanosine 3'-phosphate. 2',3'-Cyclic GMP + H2O <=> Guanosine 3'-phosphate (R05135, EC 3.1.4.16). Catalysed by 2',3'-cyclic-nucleotide 2'-phosphodiesterase: B5V46_14245.
  Guanosine 3'-phosphate => Guanosine. Guanosine 3'-phosphate + H2O <=> Guanosine + Orthophosphate (R02148, EC 3.1.3.6). Catalysed by 5'/3'-nucleotidase: B5V46_06125.
  Sulfate => Adenylyl sulfate. ATP + Sulfate <=> Diphosphate + Adenylyl sulfate (R00529, EC 2.7.7.4). Catalysed by sulfate adenylyltransferase: B5V46_03005.

Name of this pathway: Purine metabolism - Rhodovulum sp. MB263
KEGG pathway rhm00230
Class: Metabolism > Nucleotide metabolism

## Modules complete in this genome
  De novo purine biosynthesis, PRPP + glutamine => IMP (M00048)
  Adenine ribonucleotide biosynthesis, IMP => ADP,ATP (M00049)
  PRPP biosynthesis, ribose-5P => PRPP (M00005)
  Adenine ribonucleotide degradation, AMP => Urate (M00958)
